Reactions with no subsystem in Yarrowia lipolytica (part 7 of 10)
Subsystem of v4.1.2 (JBiaggi/GECKO), a genome-scale metabolic model of Yarrowia lipolytica. It holds 2514 reactions and 838 genes.

reaction | equation | compartment | EC | gene rule | PMID
usage_prot_Q6C5Q8 | prot_pool → prot_Q6C5Q8 | cytoplasm | - | YALI0E16016g | -
fatty-acid--CoA ligase (behenate), ER membrane | 28.4073 prot_Q6C5Q8 [cytoplasm] + coenzyme A [endoplasmic reticulum membrane] + ATP [endoplasmic reticulum membrane] + behenate [endoplasmic reticulum membrane] → docosanoyl-CoA [endoplasmic reticulum membrane] + AMP [endoplasmic reticulum membrane] + diphosphate [endoplasmic reticulum membrane] | several | - | YALI0E16016g | 22345606
fatty-acid--CoA ligase (behenate), ER membrane (reversible) | 28.0908 prot_Q6C5Q8 [cytoplasm] + docosanoyl-CoA [endoplasmic reticulum membrane] + AMP [endoplasmic reticulum membrane] + diphosphate [endoplasmic reticulum membrane] → coenzyme A [endoplasmic reticulum membrane] + ATP [endoplasmic reticulum membrane] + behenate [endoplasmic reticulum membrane] | several | - | YALI0E16016g | 22345606
docosanoyl-CoA transport, cytoplasm-ER membrane (reversible) | docosanoyl-CoA [endoplasmic reticulum membrane] → docosanoyl-CoA [cytoplasm] | several | - | - | -
docosanoyl-CoA transport, cytoplasm-ER membrane | docosanoyl-CoA [cytoplasm] → docosanoyl-CoA [endoplasmic reticulum membrane] | several | - | - | -
docosanoyl-CoA transport, lipid particle-cytoplasm (reversible) | docosanoyl-CoA [cytoplasm] → docosanoyl-CoA [lipid particle] | several | - | - | -
fatty-acid--CoA ligase (behenate), lipid particle (reversible) | 28.0908 prot_Q6C5Q8 [cytoplasm] + diphosphate [lipid particle] + AMP [lipid particle] + docosanoyl-CoA [lipid particle] → coenzyme A [lipid particle] + ATP [lipid particle] + behenate [lipid particle] | several | - | YALI0E16016g | 22345606
fatty-acid--CoA ligase (behenate), lipid particle | 28.4073 prot_Q6C5Q8 [cytoplasm] + coenzyme A [lipid particle] + ATP [lipid particle] + behenate [lipid particle] → diphosphate [lipid particle] + AMP [lipid particle] + docosanoyl-CoA [lipid particle] | several | - | YALI0E16016g | 22345606
docosanoyl-CoA transport, lipid particle-cytoplasm | docosanoyl-CoA [lipid particle] → docosanoyl-CoA [cytoplasm] | several | - | - | -
docosanoyl-CoA transport, cell envelope-cytoplasm (reversible) | docosanoyl-CoA [cytoplasm] → docosanoyl-CoA [cell envelope] | several | - | - | -
docosanoyl-CoA transport, cell envelope-cytoplasm | docosanoyl-CoA [cell envelope] → docosanoyl-CoA [cytoplasm] | several | - | - | -
fatty-acid--CoA ligase (lignoceric acid), ER membrane | 28.6753 prot_Q6C5Q8 [cytoplasm] + coenzyme A [endoplasmic reticulum membrane] + ATP [endoplasmic reticulum membrane] + lignoceric acid [endoplasmic reticulum membrane] → tetracosanoyl-CoA [endoplasmic reticulum membrane] + AMP [endoplasmic reticulum membrane] + diphosphate [endoplasmic reticulum membrane] | several | - | YALI0E16016g | 22345606
fatty-acid--CoA ligase (lignoceric acid), ER membrane (reversible) | 28.1979 prot_Q6C5Q8 [cytoplasm] + tetracosanoyl-CoA [endoplasmic reticulum membrane] + AMP [endoplasmic reticulum membrane] + diphosphate [endoplasmic reticulum membrane] → coenzyme A [endoplasmic reticulum membrane] + ATP [endoplasmic reticulum membrane] + lignoceric acid [endoplasmic reticulum membrane] | several | - | YALI0E16016g | 22345606
lignoceric acid transport, ER membrane-lipid particle | lignoceric acid [endoplasmic reticulum membrane] → lignoceric acid [lipid particle] | several | - | - | -
fatty-acid--CoA ligase (lignoceric acid), lipid particle | 28.6753 prot_Q6C5Q8 [cytoplasm] + coenzyme A [lipid particle] + ATP [lipid particle] + lignoceric acid [lipid particle] → diphosphate [lipid particle] + AMP [lipid particle] + tetracosanoyl-CoA [lipid particle] | several | - | YALI0E16016g | 22345606
fatty-acid--CoA ligase (lignoceric acid), lipid particle (reversible) | 28.1979 prot_Q6C5Q8 [cytoplasm] + diphosphate [lipid particle] + AMP [lipid particle] + tetracosanoyl-CoA [lipid particle] → coenzyme A [lipid particle] + ATP [lipid particle] + lignoceric acid [lipid particle] | several | - | YALI0E16016g | 22345606
lignoceric acid transport, ER membrane-lipid particle (reversible) | lignoceric acid [lipid particle] → lignoceric acid [endoplasmic reticulum membrane] | several | - | - | -
lignoceric acid transport, cell envelope-ER membrane (reversible) | lignoceric acid [endoplasmic reticulum membrane] → lignoceric acid [cell envelope] | several | - | - | -
lignoceric acid transport, cell envelope-ER membrane | lignoceric acid [cell envelope] → lignoceric acid [endoplasmic reticulum membrane] | several | - | - | -
lignoceric acid transport, ER membrane-ER | lignoceric acid [endoplasmic reticulum membrane] → lignoceric acid [endoplasmic reticulum] | several | - | - | -
lignoceric acid transport, ER membrane-ER (reversible) | lignoceric acid [endoplasmic reticulum] → lignoceric acid [endoplasmic reticulum membrane] | several | - | - | -
tetracosanoyl-CoA transport, lipid particle-cytoplasm | tetracosanoyl-CoA [lipid particle] → tetracosanoyl-CoA [cytoplasm] | several | - | - | -
tetracosanoyl-CoA transport | tetracosanoyl-CoA [cytoplasm] → tetracosanoyl-CoA [endoplasmic reticulum] | several | - | - | -
tetracosanoyl-CoA transport (reversible) | tetracosanoyl-CoA [endoplasmic reticulum] → tetracosanoyl-CoA [cytoplasm] | several | - | - | -
tetracosanoyl-CoA transport, cytoplasm-ER membrane | tetracosanoyl-CoA [cytoplasm] → tetracosanoyl-CoA [endoplasmic reticulum membrane] | several | - | - | -
tetracosanoyl-CoA transport, cytoplasm-ER membrane (reversible) | tetracosanoyl-CoA [endoplasmic reticulum membrane] → tetracosanoyl-CoA [cytoplasm] | several | - | - | -
tetracosanoyl-CoA transport, lipid particle-cytoplasm (reversible) | tetracosanoyl-CoA [cytoplasm] → tetracosanoyl-CoA [lipid particle] | several | - | - | -
tetracosanoyl-CoA transport, cell envelope-cytoplasm (reversible) | tetracosanoyl-CoA [cytoplasm] → tetracosanoyl-CoA [cell envelope] | several | - | - | -
tetracosanoyl-CoA transport, cell envelope-cytoplasm | tetracosanoyl-CoA [cell envelope] → tetracosanoyl-CoA [cytoplasm] | several | - | - | -
fatty-acid--CoA ligase (cerotic acid), ER membrane | 28.3348 prot_Q6C5Q8 [cytoplasm] + coenzyme A [endoplasmic reticulum membrane] + ATP [endoplasmic reticulum membrane] + cerotic acid [endoplasmic reticulum membrane] → hexacosanoyl-CoA [endoplasmic reticulum membrane] + AMP [endoplasmic reticulum membrane] + diphosphate [endoplasmic reticulum membrane] | several | - | YALI0E16016g | 22345606
fatty-acid--CoA ligase (cerotic acid), ER membrane (reversible) | 28.2986 prot_Q6C5Q8 [cytoplasm] + hexacosanoyl-CoA [endoplasmic reticulum membrane] + AMP [endoplasmic reticulum membrane] + diphosphate [endoplasmic reticulum membrane] → coenzyme A [endoplasmic reticulum membrane] + ATP [endoplasmic reticulum membrane] + cerotic acid [endoplasmic reticulum membrane] | several | - | YALI0E16016g | 22345606
cerotic acid transport, ER membrane-lipid particle | cerotic acid [endoplasmic reticulum membrane] → cerotic acid [lipid particle] | several | - | - | -
fatty-acid--CoA ligase (cerotic acid), lipid particle | 28.3348 prot_Q6C5Q8 [cytoplasm] + coenzyme A [lipid particle] + ATP [lipid particle] + cerotic acid [lipid particle] → diphosphate [lipid particle] + AMP [lipid particle] + hexacosanoyl-CoA [lipid particle] | several | - | YALI0E16016g | 22345606
fatty-acid--CoA ligase (cerotic acid), lipid particle (reversible) | 28.2986 prot_Q6C5Q8 [cytoplasm] + diphosphate [lipid particle] + AMP [lipid particle] + hexacosanoyl-CoA [lipid particle] → coenzyme A [lipid particle] + ATP [lipid particle] + cerotic acid [lipid particle] | several | - | YALI0E16016g | 22345606
cerotic acid transport, ER membrane-lipid particle (reversible) | cerotic acid [lipid particle] → cerotic acid [endoplasmic reticulum membrane] | several | - | - | -
cerotic acid transport, cell envelope-ER membrane (reversible) | cerotic acid [endoplasmic reticulum membrane] → cerotic acid [cell envelope] | several | - | - | -
cerotic acid transport, cell envelope-ER membrane | cerotic acid [cell envelope] → cerotic acid [endoplasmic reticulum membrane] | several | - | - | -
cerotic acid transport, ER membrane-ER | cerotic acid [endoplasmic reticulum membrane] → cerotic acid [endoplasmic reticulum] | several | - | - | -
cerotic acid transport, ER membrane-ER (reversible) | cerotic acid [endoplasmic reticulum] → cerotic acid [endoplasmic reticulum membrane] | several | - | - | -
hexacosanoyl-CoA transport, lipid particle-cytoplasm | hexacosanoyl-CoA [lipid particle] → hexacosanoyl-CoA [cytoplasm] | several | - | - | -
hexacosanoyl-CoA transport | hexacosanoyl-CoA [cytoplasm] → hexacosanoyl-CoA [endoplasmic reticulum] | several | - | - | -
hexacosanoyl-CoA transport (reversible) | hexacosanoyl-CoA [endoplasmic reticulum] → hexacosanoyl-CoA [cytoplasm] | several | - | - | -
hexacosanoyl-CoA transport, cytoplasm-ER membrane | hexacosanoyl-CoA [cytoplasm] → hexacosanoyl-CoA [endoplasmic reticulum membrane] | several | - | - | -
hexacosanoyl-CoA transport, cytoplasm-ER membrane (reversible) | hexacosanoyl-CoA [endoplasmic reticulum membrane] → hexacosanoyl-CoA [cytoplasm] | several | - | - | -
hexacosanoyl-CoA transport, lipid particle-cytoplasm (reversible) | hexacosanoyl-CoA [cytoplasm] → hexacosanoyl-CoA [lipid particle] | several | - | - | -
hexacosanoyl-CoA transport, cell envelope-cytoplasm (reversible) | hexacosanoyl-CoA [cytoplasm] → hexacosanoyl-CoA [cell envelope] | several | - | - | -
hexacosanoyl-CoA transport, cell envelope-cytoplasm | hexacosanoyl-CoA [cell envelope] → hexacosanoyl-CoA [cytoplasm] | several | - | - | -
fatty-acid--CoA ligase (octadecadienoate), peroxisome | linoleate [peroxisome] + 21.0955 prot_Q6C5Q8 [cytoplasm] + ATP [peroxisome] + coenzyme A [peroxisome] → linoleoyl-CoA [peroxisome] + AMP [peroxisome] + diphosphate [peroxisome] | several | 6.2.1.3 | YALI0E16016g | -
fatty-acid--CoA ligase (octadecadienoate), peroxisome (reversible) | linoleoyl-CoA [peroxisome] + 21.5441 prot_Q6C5Q8 [cytoplasm] + AMP [peroxisome] + diphosphate [peroxisome] → linoleate [peroxisome] + ATP [peroxisome] + coenzyme A [peroxisome] | several | 6.2.1.3 | YALI0E16016g | -
usage_prot_Q6C5R4 | prot_pool → prot_Q6C5R4 | cytoplasm | - | YALI0E15840g | -
usage_prot_Q6C5R5 | prot_pool → prot_Q6C5R5 | cytoplasm | - | YALI0E15818g | -
usage_prot_Q6C5R8 | prot_pool → prot_Q6C5R8 | cytoplasm | - | YALI0E15730g | -
usage_prot_Q6C5R9 | prot_pool → prot_Q6C5R9 | cytoplasm | - | YALI0E15708g | -
usage_prot_Q6C5S9 | prot_pool → prot_Q6C5S9 | cytoplasm | - | YALI0E15488g | -
usage_prot_Q6C5T9 | prot_pool → prot_Q6C5T9 | cytoplasm | - | YALI0E15224g | -
usage_prot_Q6C5U1 | prot_pool → prot_Q6C5U1 | cytoplasm | - | YALI0E15180g | -
usage_prot_Q6C5V2 | prot_pool → prot_Q6C5V2 | cytoplasm | - | YALI0E14949g | -
usage_prot_Q6C5V8 | prot_pool → prot_Q6C5V8 | cytoplasm | - | YALI0E14751g | -
usage_prot_Q6C5V9 | prot_pool → prot_Q6C5V9 | cytoplasm | - | YALI0E14729g | -
usage_prot_Q6C5W5 | prot_pool → prot_Q6C5W5 | cytoplasm | - | YALI0E14597g | -
usage_prot_Q6C5X0 | prot_pool → prot_Q6C5X0 | cytoplasm | - | YALI0E14443g | -
usage_prot_Q6C5X5 | prot_pool → prot_Q6C5X5 | cytoplasm | - | YALI0E14322g | -
usage_prot_Q6C5X6 | prot_pool → prot_Q6C5X6 | cytoplasm | - | YALI0E14256g | -
usage_prot_Q6C5X7 | prot_pool → prot_Q6C5X7 | cytoplasm | - | YALI0E14234g | -
taurcholate via ABC system | 5.8015 prot_Q6C5X7 [cytoplasm] + ATP [cytoplasm] + H2O [cytoplasm] + taurocholic acid [cytoplasm] → ADP [cytoplasm] + H+ [cytoplasm] + phosphate [cytoplasm] + taurocholic acid [vacuole] | several | - | YALI0E14234g | 9182565
usage_prot_Q6C5X9 | prot_pool → prot_Q6C5X9 | cytoplasm | - | YALI0E14190g | -
usage_prot_Q6C5Y3 | prot_pool → prot_Q6C5Y3 | cytoplasm | - | YALI0E14102g | -
usage_prot_Q6C624 | prot_pool → prot_Q6C624 | cytoplasm | - | YALI0E13123g | -
usage_prot_Q6C627 | prot_pool → prot_Q6C627 | cytoplasm | - | YALI0E13057g | -
usage_prot_Q6C635 | prot_pool → prot_Q6C635 | cytoplasm | - | YALI0E12837g | -
usage_prot_Q6C638 | prot_pool → prot_Q6C638 | cytoplasm | - | YALI0E12683g | -
usage_prot_Q6C648 | prot_pool → prot_Q6C648 | cytoplasm | - | YALI0E12463g | -
usage_prot_Q6C649 | prot_pool → prot_Q6C649 | cytoplasm | - | YALI0E12441g | -
usage_prot_Q6C664 | prot_pool → prot_Q6C664 | cytoplasm | - | YALI0E12089g | -
usage_prot_Q6C673 | prot_pool → prot_Q6C673 | cytoplasm | - | YALI0E11913g | -
usage_prot_Q6C682 | prot_pool → prot_Q6C682 | cytoplasm | - | YALI0E11671g | -
usage_prot_Q6C690 | prot_pool → prot_Q6C690 | cytoplasm | - | YALI0E11495g | -
usage_prot_Q6C695 | prot_pool → prot_Q6C695 | cytoplasm | - | YALI0E11385g | -
usage_prot_Q6C6C3 | prot_pool → prot_Q6C6C3 | cytoplasm | - | YALI0E10637g | -
usage_prot_Q6C6D3 | prot_pool → prot_Q6C6D3 | cytoplasm | - | YALI0E10417g | -
usage_prot_Q6C6D8 | prot_pool → prot_Q6C6D8 | cytoplasm | - | YALI0E10307g | -
usage_prot_Q6C6E2 | prot_pool → prot_Q6C6E2 | cytoplasm | - | YALI0E10219g | -
S-adenosyl-L-methionine transport | 1.01454 prot_Q6C6E2 [cytoplasm] + H+ [extracellular] + S-adenosyl-L-methionine [extracellular] → H+ [cytoplasm] + S-adenosyl-L-methionine [cytoplasm] | several | - | YALI0E10219g | -
usage_prot_Q6C6E6 | prot_pool → prot_Q6C6E6 | cytoplasm | - | YALI0E10144g | -
usage_prot_Q6C6F6 | prot_pool → prot_Q6C6F6 | cytoplasm | - | YALI0E09933g | -
usage_prot_Q6C6H1 | prot_pool → prot_Q6C6H1 | cytoplasm | - | YALI0E09603g | -
usage_prot_Q6C6H5 | prot_pool → prot_Q6C6H5 | cytoplasm | - | YALI0E09493g | -
usage_prot_Q6C6I2 | prot_pool → prot_Q6C6I2 | cytoplasm | - | YALI0E09306g | -
usage_prot_Q6C6J2 | prot_pool → prot_Q6C6J2 | cytoplasm | - | YALI0E09108g | -
usage_prot_Q6C6K9 | prot_pool → prot_Q6C6K9 | cytoplasm | - | YALI0E08617g | -
usage_prot_Q6C6L9 | prot_pool → prot_Q6C6L9 | cytoplasm | - | YALI0E08360g | -
usage_prot_Q6C6P0 | prot_pool → prot_Q6C6P0 | cytoplasm | - | YALI0E07766g | -
usage_prot_Q6C6P1 | prot_pool → prot_Q6C6P1 | cytoplasm | - | YALI0E07744g | -
usage_prot_Q6C6P6 | prot_pool → prot_Q6C6P6 | cytoplasm | - | YALI0E07535g | -
usage_prot_Q6C6Q4 | prot_pool → prot_Q6C6Q4 | cytoplasm | - | YALI0E07271g | -
usage_prot_Q6C6Q5 | prot_pool → prot_Q6C6Q5 | cytoplasm | - | YALI0E07205g | -
4-aminobutyrate transport | 6.07827 prot_Q6C6Q5 [cytoplasm] + gamma-aminobutyrate [extracellular] + H+ [extracellular] → gamma-aminobutyrate [cytoplasm] + H+ [cytoplasm] | several | - | YALI0E07205g | -
5-aminolevulinate transport | 11.8874 prot_Q6C6Q5 [cytoplasm] + 5-aminolevulinate [extracellular] + H+ [extracellular] → 5-aminolevulinate [cytoplasm] + H+ [cytoplasm] | several | - | YALI0E07205g | -
usage_prot_Q6C6Q7 | prot_pool → prot_Q6C6Q7 | cytoplasm | - | YALI0E07161g | -
usage_prot_Q6C6R1 | prot_pool → prot_Q6C6R1 | cytoplasm | - | YALI0E07073g | -
usage_prot_Q6C6T0 | prot_pool → prot_Q6C6T0 | cytoplasm | - | YALI0E06567g | -
usage_prot_Q6C6T4 | prot_pool → prot_Q6C6T4 | cytoplasm | - | YALI0E06479g | -
usage_prot_Q6C6T5 | prot_pool → prot_Q6C6T5 | cytoplasm | - | YALI0E06457g | -
usage_prot_Q6C6T7 | prot_pool → prot_Q6C6T7 | cytoplasm | - | YALI0E06413g | -
usage_prot_Q6C6U3 | prot_pool → prot_Q6C6U3 | cytoplasm | - | YALI0E06193g | -
usage_prot_Q6C6U9 | prot_pool → prot_Q6C6U9 | cytoplasm | - | YALI0E06061g | -
usage_prot_Q6C6W3 | prot_pool → prot_Q6C6W3 | cytoplasm | - | YALI0E05753g | -
usage_prot_Q6C6W7 | prot_pool → prot_Q6C6W7 | cytoplasm | - | YALI0E05665g | -
usage_prot_Q6C6Y8 | prot_pool → prot_Q6C6Y8 | cytoplasm | - | YALI0E05203g | -
usage_prot_Q6C6Z1 | prot_pool → prot_Q6C6Z1 | cytoplasm | - | YALI0E05137g | -
usage_prot_Q6C6Z5 | prot_pool → prot_Q6C6Z5 | cytoplasm | - | YALI0E05049g | -
usage_prot_Q6C6Z6 | prot_pool → prot_Q6C6Z6 | cytoplasm | - | YALI0E05027g | -
usage_prot_Q6C6Z7 | prot_pool → prot_Q6C6Z7 | cytoplasm | - | YALI0E05005g | -
usage_prot_Q6C700 | prot_pool → prot_Q6C700 | cytoplasm | - | YALI0E04939g | -
usage_prot_Q6C704 | prot_pool → prot_Q6C704 | cytoplasm | - | YALI0E04807g | -
usage_prot_Q6C706 | prot_pool → prot_Q6C706 | cytoplasm | - | YALI0E04763g | -
usage_prot_Q6C731 | prot_pool → prot_Q6C731 | cytoplasm | - | YALI0E04224g | -
usage_prot_Q6C737 | prot_pool → prot_Q6C737 | cytoplasm | - | YALI0E04048g | -
usage_prot_Q6C741 | prot_pool → prot_Q6C741 | cytoplasm | - | YALI0E03960g | -
usage_prot_Q6C748 | prot_pool → prot_Q6C748 | cytoplasm | - | YALI0E03806g | -
usage_prot_Q6C773 | prot_pool → prot_Q6C773 | cytoplasm | - | YALI0E03212g | -
usage_prot_Q6C776 | prot_pool → prot_Q6C776 | cytoplasm | - | YALI0E03146g | -
usage_prot_Q6C780 | prot_pool → prot_Q6C780 | cytoplasm | - | YALI0E03058g | -
ADP/ATP transporter | 44.1852 prot_Q6C780 [cytoplasm] + ADP [peroxisome] + ATP [cytoplasm] + H+ [peroxisome] → ADP [cytoplasm] + ATP [peroxisome] + H+ [cytoplasm] | several | - | YALI0E03058g | -
AMP/ATP transporter | 11.7218 prot_Q6C780 [cytoplasm] + AMP [peroxisome] + ATP [cytoplasm] + H+ [peroxisome] → AMP [cytoplasm] + ATP [peroxisome] + H+ [cytoplasm] | several | - | YALI0E03058g | -
usage_prot_Q6C791 | prot_pool → prot_Q6C791 | cytoplasm | - | YALI0E02728g | -
usage_prot_Q6C793 | prot_pool → prot_Q6C793 | cytoplasm | - | YALI0E02684g | -
usage_prot_Q6C7A4 | prot_pool → prot_Q6C7A4 | cytoplasm | - | YALI0E02398g | -
usage_prot_Q6C7A8 | prot_pool → prot_Q6C7A8 | cytoplasm | - | YALI0E02310g | -
usage_prot_Q6C7A9 | prot_pool → prot_Q6C7A9 | cytoplasm | - | YALI0E02288g | -
usage_prot_Q6C7B1 | prot_pool → prot_Q6C7B1 | cytoplasm | - | YALI0E02244g | -
usage_prot_Q6C7B5 | prot_pool → prot_Q6C7B5 | cytoplasm | - | YALI0E02156g | -
sodium proton antiporter | 1.08791 prot_Q6C7B5 [cytoplasm] + H+ [extracellular] + sodium [cytoplasm] → H+ [cytoplasm] + sodium [extracellular] | several | - | YALI0E02156g | -
sodium proton antiporter (reversible) | 1.08791 prot_Q6C7B5 [cytoplasm] + H+ [cytoplasm] + sodium [extracellular] → H+ [extracellular] + sodium [cytoplasm] | several | - | YALI0E02156g | -
usage_prot_Q6C7B8 | prot_pool → prot_Q6C7B8 | cytoplasm | - | YALI0E02090g | -
usage_prot_Q6C7C7 | prot_pool → prot_Q6C7C7 | cytoplasm | - | YALI0E01892g | -
usage_prot_Q6C7F4 | prot_pool → prot_Q6C7F4 | cytoplasm | - | YALI0E01254g | -
usage_prot_Q6C7H3 | prot_pool → prot_Q6C7H3 | cytoplasm | - | YALI0E00836g | -
usage_prot_Q6C7I2 | prot_pool → prot_Q6C7I2 | cytoplasm | - | YALI0E00638g | -
usage_prot_Q6C7I7 | prot_pool → prot_Q6C7I7 | cytoplasm | - | YALI0E00528g | -
episteryl ester hydrolase (16:1), lipid particle | 7.05215 prot_Q6C7I7 [cytoplasm] + H2O [lipid particle] + episteryl palmitoleate [lipid particle] → H+ [lipid particle] + palmitoleate [lipid particle] + episterol [lipid particle] | several | 3.1.1.13 | YALI0E00528g | 16835446
episteryl ester hydrolase (18:1), lipid particle | 7.00394 prot_Q6C7I7 [cytoplasm] + H2O [lipid particle] + episteryl oleate [lipid particle] → H+ [lipid particle] + oleate [lipid particle] + episterol [lipid particle] | several | 3.1.1.13 | YALI0E00528g | 16835446
fecosteryl ester hydrolase (16:1), lipid particle | 7.10695 prot_Q6C7I7 [cytoplasm] + H2O [lipid particle] + fecosteryl palmitoleate [lipid particle] → fecosterol [lipid particle] + H+ [lipid particle] + palmitoleate [lipid particle] | several | 3.1.1.13 | YALI0E00528g | 16835446
fecosteryl ester hydrolase (18:1), lipid particle | 7.07774 prot_Q6C7I7 [cytoplasm] + H2O [lipid particle] + fecosteryl oleate [lipid particle] → fecosterol [lipid particle] + H+ [lipid particle] + oleate [lipid particle] | several | 3.1.1.13 | YALI0E00528g | 16835446
lanosteryl ester hydrolase (16:1), lipid particle | 7.42444 prot_Q6C7I7 [cytoplasm] + H2O [lipid particle] + lanosteryl palmitoleate [lipid particle] → H+ [lipid particle] + palmitoleate [lipid particle] + lanosterol [lipid particle] | several | 3.1.1.13 | YALI0E00528g | 16835446
lanosteryl ester hydrolase (18:1), lipid particle | 7.35896 prot_Q6C7I7 [cytoplasm] + H2O [lipid particle] + lanosteryl oleate [lipid particle] → H+ [lipid particle] + oleate [lipid particle] + lanosterol [lipid particle] | several | 3.1.1.13 | YALI0E00528g | 16835446
zymosteryl ester hydrolase (16:1), lipid particle | 6.96776 prot_Q6C7I7 [cytoplasm] + H2O [lipid particle] + zymosteryl palmitoleate [lipid particle] → H+ [lipid particle] + zymosterol [lipid particle] + palmitoleate [lipid particle] | several | 3.1.1.13 | YALI0E00528g | 16835446
zymosteryl ester hydrolase (18:1), lipid particle | 6.94504 prot_Q6C7I7 [cytoplasm] + H2O [lipid particle] + zymosteryl oleate [lipid particle] → H+ [lipid particle] + zymosterol [lipid particle] + oleate [lipid particle] | several | 3.1.1.13 | YALI0E00528g | 16835446
zymosteryl ester hydrolase (16:1), cell envelope | 6.96776 prot_Q6C7I7 [cytoplasm] + H2O [cell envelope] + zymosteryl palmitoleate [cell envelope] → H+ [cell envelope] + zymosterol [cell envelope] + palmitoleate [cell envelope] | several | 3.1.1.13 | YALI0E00528g | 15632184
zymosteryl ester hydrolase (18:1), cell envelope | 6.94504 prot_Q6C7I7 [cytoplasm] + H2O [cell envelope] + zymosteryl oleate [cell envelope] → H+ [cell envelope] + zymosterol [cell envelope] + oleate [cell envelope] | several | 3.1.1.13 | YALI0E00528g | 15632184
usage_prot_Q6C7J1 | prot_pool → prot_Q6C7J1 | cytoplasm | - | YALI0E00418g | -
usage_prot_Q6C7J6 | prot_pool → prot_Q6C7J6 | cytoplasm | - | YALI0E00264g | -
usage_prot_Q6C7J7 | prot_pool → prot_Q6C7J7 | cytoplasm | - | YALI0E00242g | -
usage_prot_Q6C7L2 | prot_pool → prot_Q6C7L2 | cytoplasm | - | YALI0D27170g | -
usage_prot_Q6C7L4 | prot_pool → prot_Q6C7L4 | cytoplasm | - | YALI0D27126g | -
usage_prot_Q6C7L9 | prot_pool → prot_Q6C7L9 | cytoplasm | - | YALI0D27016g | -
usage_prot_Q6C7P9 | prot_pool → prot_Q6C7P9 | cytoplasm | - | YALI0D26367g | -
usage_prot_Q6C7R0 | prot_pool → prot_Q6C7R0 | cytoplasm | - | YALI0D26147g | -
usage_prot_Q6C7R6 | prot_pool → prot_Q6C7R6 | cytoplasm | - | YALI0D25938g | -
usage_prot_Q6C7S1 | prot_pool → prot_Q6C7S1 | cytoplasm | - | YALI0D25828g | -
usage_prot_Q6C7T0 | prot_pool → prot_Q6C7T0 | cytoplasm | - | YALI0D25630g | -
usage_prot_Q6C7T3 | prot_pool → prot_Q6C7T3 | cytoplasm | - | YALI0D25564g | -
usage_prot_Q6C7T7 | prot_pool → prot_Q6C7T7 | cytoplasm | - | YALI0D25476g | -
usage_prot_Q6C7U6 | prot_pool → prot_Q6C7U6 | cytoplasm | - | YALI0D25234g | -
usage_prot_Q6C7U9 | prot_pool → prot_Q6C7U9 | cytoplasm | - | YALI0D25168g | -
usage_prot_Q6C7X2 | prot_pool → prot_Q6C7X2 | cytoplasm | - | YALI0D24629g | -
usage_prot_Q6C7X3 | prot_pool → prot_Q6C7X3 | cytoplasm | - | YALI0D24607g | -
L-lactate transport | 0.114204 prot_Q6C7X3 [cytoplasm] + (S)-lactate [extracellular] + H+ [extracellular] → (S)-lactate [cytoplasm] + H+ [cytoplasm] | several | - | YALI0D24607g | 10198029
usage_prot_Q6C7Y1 | prot_pool → prot_Q6C7Y1 | cytoplasm | - | YALI0D24431g | -
usage_prot_Q6C7Y2 | prot_pool → prot_Q6C7Y2 | cytoplasm | - | YALI0D24409g | -
usage_prot_Q6C806 | prot_pool → prot_Q6C806 | cytoplasm | - | YALI0D23815g | -
usage_prot_Q6C812 | prot_pool → prot_Q6C812 | cytoplasm | - | YALI0D23683g | -
usage_prot_Q6C814 | prot_pool → prot_Q6C814 | cytoplasm | - | YALI0D23639g | -
usage_prot_Q6C823 | prot_pool → prot_Q6C823 | cytoplasm | - | YALI0D23397g | -
usage_prot_Q6C826 | prot_pool → prot_Q6C826 | cytoplasm | - | YALI0D23331g | -
usage_prot_Q6C844 | prot_pool → prot_Q6C844 | cytoplasm | - | YALI0D22891g | -
usage_prot_Q6C846 | prot_pool → prot_Q6C846 | cytoplasm | - | YALI0D22847g | -
usage_prot_Q6C859 | prot_pool → prot_Q6C859 | cytoplasm | - | YALI0D22484g | -
usage_prot_Q6C868 | prot_pool → prot_Q6C868 | cytoplasm | - | YALI0D22264g | -
usage_prot_Q6C877 | prot_pool → prot_Q6C877 | cytoplasm | - | YALI0D22022g | -
usage_prot_Q6C893 | prot_pool → prot_Q6C893 | cytoplasm | - | YALI0D21604g | -
usage_prot_Q6C897 | prot_pool → prot_Q6C897 | cytoplasm | - | YALI0D21530g | -
usage_prot_Q6C8C2 | prot_pool → prot_Q6C8C2 | cytoplasm | - | YALI0D20878g | -
usage_prot_Q6C8C6 | prot_pool → prot_Q6C8C6 | cytoplasm | - | YALI0D20768g | -
usage_prot_Q6C8E6 | prot_pool → prot_Q6C8E6 | cytoplasm | - | YALI0D20262g | -
usage_prot_Q6C8F2 | prot_pool → prot_Q6C8F2 | cytoplasm | - | YALI0D20152g | -
usage_prot_Q6C8F4 | prot_pool → prot_Q6C8F4 | cytoplasm | - | YALI0D20108g | -
L-lactate transport | 0.0930853 prot_Q6C8F4 [cytoplasm] + (S)-lactate [extracellular] + H+ [extracellular] → (S)-lactate [cytoplasm] + H+ [cytoplasm] | several | - | YALI0D20108g | 10198029
usage_prot_Q6C8G9 | prot_pool → prot_Q6C8G9 | cytoplasm | - | YALI0D19756g | -
thiamine transport | 50.6775 prot_Q6C8G9 [cytoplasm] + H+ [extracellular] + thiamine [extracellular] → H+ [cytoplasm] + thiamine [cytoplasm] | several | - | YALI0D19756g | -
usage_prot_Q6C8I1 | prot_pool → prot_Q6C8I1 | cytoplasm | - | YALI0D19426g | -
usage_prot_Q6C8J1 | prot_pool → prot_Q6C8J1 | cytoplasm | - | YALI0D19206g | -
usage_prot_Q6C8J2 | prot_pool → prot_Q6C8J2 | cytoplasm | - | YALI0D19184g | -
usage_prot_Q6C8J4 | prot_pool → prot_Q6C8J4 | cytoplasm | - | YALI0D19140g | -
usage_prot_Q6C8K4 | prot_pool → prot_Q6C8K4 | cytoplasm | - | YALI0D18920g | -
usage_prot_Q6C8M0 | prot_pool → prot_Q6C8M0 | cytoplasm | - | YALI0D18568g | -
usage_prot_Q6C8M5 | prot_pool → prot_Q6C8M5 | cytoplasm | - | YALI0D18458g | -
usage_prot_Q6C8M8 | prot_pool → prot_Q6C8M8 | cytoplasm | - | YALI0D18403g | -
usage_prot_Q6C8M9 | prot_pool → prot_Q6C8M9 | cytoplasm | - | YALI0D18381g | -
usage_prot_Q6C8N1 | prot_pool → prot_Q6C8N1 | cytoplasm | - | YALI0D18337g | -
usage_prot_Q6C8N4 | prot_pool → prot_Q6C8N4 | cytoplasm | - | YALI0D18271g | -
usage_prot_Q6C8Q1 | prot_pool → prot_Q6C8Q1 | cytoplasm | - | YALI0D17930g | -
usage_prot_Q6C8Q3 | prot_pool → prot_Q6C8Q3 | cytoplasm | - | YALI0D17864g | -
fatty-acid--CoA ligase (octadecadienoate), ER membrane | linoleate [endoplasmic reticulum membrane] + 733.745 prot_Q6C8Q3 [cytoplasm] + coenzyme A [endoplasmic reticulum membrane] + ATP [endoplasmic reticulum membrane] → linoleoyl-CoA [endoplasmic reticulum membrane] + AMP [endoplasmic reticulum membrane] + diphosphate [endoplasmic reticulum membrane] | several | - | YALI0D17864g | -
fatty-acid--CoA ligase (octadecadienoate), ER membrane (reversible) | linoleoyl-CoA [endoplasmic reticulum membrane] + 1.40732 prot_Q6C8Q3 [cytoplasm] + AMP [endoplasmic reticulum membrane] + diphosphate [endoplasmic reticulum membrane] → linoleate [endoplasmic reticulum membrane] + coenzyme A [endoplasmic reticulum membrane] + ATP [endoplasmic reticulum membrane] | several | - | YALI0D17864g | -
fatty-acid--CoA ligase (octadecadienoate), lipid particle | linoleate [lipid particle] + 733.745 prot_Q6C8Q3 [cytoplasm] + coenzyme A [lipid particle] + ATP [lipid particle] → linoleoyl-CoA [lipid particle] + diphosphate [lipid particle] + AMP [lipid particle] | several | - | YALI0D17864g | -
fatty-acid--CoA ligase (octadecadienoate), lipid particle (reversible) | linoleoyl-CoA [lipid particle] + 1.40732 prot_Q6C8Q3 [cytoplasm] + diphosphate [lipid particle] + AMP [lipid particle] → linoleate [lipid particle] + coenzyme A [lipid particle] + ATP [lipid particle] | several | - | YALI0D17864g | -
usage_prot_Q6C8Q4 | prot_pool → prot_Q6C8Q4 | cytoplasm | - | YALI0D17842g | -
usage_prot_Q6C8R1 | prot_pool → prot_Q6C8R1 | cytoplasm | - | YALI0D17688g | -
4-aminobutyrate transport | 3.20089 prot_Q6C8R1 [cytoplasm] + gamma-aminobutyrate [extracellular] + H+ [extracellular] → gamma-aminobutyrate [cytoplasm] + H+ [cytoplasm] | several | - | YALI0D17688g | -
5-aminolevulinate transport | 9.55976 prot_Q6C8R1 [cytoplasm] + 5-aminolevulinate [extracellular] + H+ [extracellular] → 5-aminolevulinate [cytoplasm] + H+ [cytoplasm] | several | - | YALI0D17688g | -
usage_prot_Q6C8R7 | prot_pool → prot_Q6C8R7 | cytoplasm | - | YALI0D17556g | -
usage_prot_Q6C8R8 | prot_pool → prot_Q6C8R8 | cytoplasm | - | YALI0D17534g | -
1-acyl-sn-gylcerol-3-phosphate acyltransferase | acyl-CoA [lipid particle] + 1-acyl-sn-glycerol 3-phosphate [lipid particle] + 0.00134603 prot_Q6C8R8 [cytoplasm] → phosphatidate [lipid particle] + coenzyme A [lipid particle] | several | 2.3.1.51 | YALI0D17534g | -
usage_prot_Q6C8S0 | prot_pool → prot_Q6C8S0 | cytoplasm | - | YALI0D17490g | -
usage_prot_Q6C8S4 | prot_pool → prot_Q6C8S4 | cytoplasm | - | YALI0D17402g | -
usage_prot_Q6C8T8 | prot_pool → prot_Q6C8T8 | cytoplasm | - | YALI0D17072g | -
usage_prot_Q6C8T9 | prot_pool → prot_Q6C8T9 | cytoplasm | - | YALI0D17050g | -
usage_prot_Q6C8V1 | prot_pool → prot_Q6C8V1 | cytoplasm | - | YALI0D16797g | -
usage_prot_Q6C8V3 | prot_pool → prot_Q6C8V3 | cytoplasm | - | YALI0D16753g | -
usage_prot_Q6C8V7 | prot_pool → prot_Q6C8V7 | cytoplasm | - | YALI0D16643g | -
usage_prot_Q6C8W4 | prot_pool → prot_Q6C8W4 | cytoplasm | - | YALI0D16379g | -
usage_prot_Q6C8W9 | prot_pool → prot_Q6C8W9 | cytoplasm | - | YALI0D16269g | -
4-aminobenzoate synthase | 0.342364 prot_Q6C8W9 + 4-amino-4-deoxychorismate → 4-aminobenzoate + H+ + pyruvate | cytoplasm | 4.1.3.38 | YALI0D16269g | -
4-aminobenzoate transport | 4-aminobenzoate [cytoplasm] → 4-aminobenzoate [extracellular] | several | - | - | -
4-aminobenzoate transport (reversible) | 4-aminobenzoate [extracellular] → 4-aminobenzoate [cytoplasm] | several | - | - | -
4-aminobenzoate transport | 4-aminobenzoate [cytoplasm] → 4-aminobenzoate [mitochondrion] | several | - | - | -
4-aminobenzoate transport (reversible) | 4-aminobenzoate [mitochondrion] → 4-aminobenzoate [cytoplasm] | several | - | - | -
usage_prot_Q6C8Z4 | prot_pool → prot_Q6C8Z4 | cytoplasm | - | YALI0D15598g | -
usage_prot_Q6C902 | prot_pool → prot_Q6C902 | cytoplasm | - | YALI0D15422g | -
4-aminobutyrate transport | 2.78756 prot_Q6C902 [cytoplasm] + gamma-aminobutyrate [extracellular] + H+ [extracellular] → gamma-aminobutyrate [cytoplasm] + H+ [cytoplasm] | several | - | YALI0D15422g | -
usage_prot_Q6C903 | prot_pool → prot_Q6C903 | cytoplasm | - | YALI0D15400g | -
usage_prot_Q6C909 | prot_pool → prot_Q6C909 | cytoplasm | - | YALI0D15268g | -
usage_prot_Q6C924 | prot_pool → prot_Q6C924 | cytoplasm | - | YALI0D14894g | -
usage_prot_Q6C926 | prot_pool → prot_Q6C926 | cytoplasm | - | YALI0D14850g | -
usage_prot_Q6C928 | prot_pool → prot_Q6C928 | cytoplasm | - | YALI0D14762g | -
usage_prot_Q6C939 | prot_pool → prot_Q6C939 | cytoplasm | - | YALI0D14476g | -
usage_prot_Q6C946 | prot_pool → prot_Q6C946 | cytoplasm | - | YALI0D14322g | -
usage_prot_Q6C952 | prot_pool → prot_Q6C952 | cytoplasm | - | YALI0D13970g | -
allantoate uniport | 0.141607 prot_Q6C952 [cytoplasm] + allantoate [extracellular] → allantoate [cytoplasm] | several | - | YALI0D13970g | -
usage_prot_Q6C968 | prot_pool → prot_Q6C968 | cytoplasm | - | YALI0D13596g | -
usage_prot_Q6C985 | prot_pool → prot_Q6C985 | cytoplasm | - | YALI0D13112g | -
usage_prot_Q6C9B1 | prot_pool → prot_Q6C9B1 | cytoplasm | - | YALI0D12584g | -
usage_prot_Q6C9C1 | prot_pool → prot_Q6C9C1 | cytoplasm | - | YALI0D12386g | -
usage_prot_Q6C9D4 | prot_pool → prot_Q6C9D4 | cytoplasm | - | YALI0D12100g | -
usage_prot_Q6C9E5 | prot_pool → prot_Q6C9E5 | cytoplasm | - | YALI0D11836g | -
L-aspartate transport | 5.48053 prot_Q6C9E5 [cytoplasm] + H+ [vacuole] + L-aspartate [vacuole] → H+ [cytoplasm] + L-aspartate [cytoplasm] | several | - | YALI0D11836g | 11274162
L-glutamate transport | 7.18474 prot_Q6C9E5 [cytoplasm] + H+ [vacuole] + L-glutamate [vacuole] → H+ [cytoplasm] + L-glutamate [cytoplasm] | several | - | YALI0D11836g | 11274162
usage_prot_Q6C9E6 | prot_pool → prot_Q6C9E6 | cytoplasm | - | YALI0D11814g | -
usage_prot_Q6C9F1 | prot_pool → prot_Q6C9F1 | cytoplasm | - | YALI0D11704g | -
usage_prot_Q6C9F5 | prot_pool → prot_Q6C9F5 | cytoplasm | - | YALI0D11616g | -
usage_prot_Q6C9G6 | prot_pool → prot_Q6C9G6 | cytoplasm | - | YALI0D11374g | -
usage_prot_Q6C9H5 | prot_pool → prot_Q6C9H5 | cytoplasm | - | YALI0D11176g | -
usage_prot_Q6C9H7 | prot_pool → prot_Q6C9H7 | cytoplasm | - | YALI0D11110g | -
usage_prot_Q6C9K0 | prot_pool → prot_Q6C9K0 | cytoplasm | - | YALI0D10593g | -
usage_prot_Q6C9L5 | prot_pool → prot_Q6C9L5 | cytoplasm | - | YALI0D10131g | -
usage_prot_Q6C9M0 | prot_pool → prot_Q6C9M0 | cytoplasm | - | YALI0D10043g | -
usage_prot_Q6C9M8 | prot_pool → prot_Q6C9M8 | cytoplasm | - | YALI0D09867g | -
usage_prot_Q6C9P6 | prot_pool → prot_Q6C9P6 | cytoplasm | - | YALI0D09361g | -
usage_prot_Q6C9Q0 | prot_pool → prot_Q6C9Q0 | cytoplasm | - | YALI0D09273g | -
usage_prot_Q6C9Q2 | prot_pool → prot_Q6C9Q2 | cytoplasm | - | YALI0D09229g | -
usage_prot_Q6C9S3 | prot_pool → prot_Q6C9S3 | cytoplasm | - | YALI0D08778g | -
usage_prot_Q6C9S7 | prot_pool → prot_Q6C9S7 | cytoplasm | - | YALI0D08690g | -
usage_prot_Q6C9T5 | prot_pool → prot_Q6C9T5 | cytoplasm | - | YALI0D08514g | -
usage_prot_Q6C9U1 | prot_pool → prot_Q6C9U1 | cytoplasm | - | YALI0D08382g | -
glycero-3-phospho-1-inositol transport | 0.385882 prot_Q6C9U1 [cytoplasm] + 1-(sn-glycero-3-phospho)-1D-myo-inositol [extracellular] → 1-(sn-glycero-3-phospho)-1D-myo-inositol [cytoplasm] | several | - | YALI0D08382g | 15145930
glycero-3-phospho-1-inositol transport (reversible) | 0.385882 prot_Q6C9U1 [cytoplasm] + 1-(sn-glycero-3-phospho)-1D-myo-inositol [cytoplasm] → 1-(sn-glycero-3-phospho)-1D-myo-inositol [extracellular] | several | - | YALI0D08382g | 15145930
1-(sn-glycero-3-phospho)-1D-myo-inositol transport, cell envelope-cytoplasm (reversible) | 1-(sn-glycero-3-phospho)-1D-myo-inositol [cytoplasm] → 1-(sn-glycero-3-phospho)-1D-myo-inositol [cell envelope] | several | - | - | -
1-(sn-glycero-3-phospho)-1D-myo-inositol transport, cell envelope-cytoplasm | 1-(sn-glycero-3-phospho)-1D-myo-inositol [cell envelope] → 1-(sn-glycero-3-phospho)-1D-myo-inositol [cytoplasm] | several | - | - | -
glycero-3-phosphocholine transport | 0.238576 prot_Q6C9U1 [cytoplasm] + sn-glycero-3-phosphocholine [extracellular] → sn-glycero-3-phosphocholine [cytoplasm] | several | - | YALI0D08382g | 15145930
glycero-3-phosphocholine transport (reversible) | 0.238576 prot_Q6C9U1 [cytoplasm] + sn-glycero-3-phosphocholine [cytoplasm] → sn-glycero-3-phosphocholine [extracellular] | several | - | YALI0D08382g | 15145930
sn-glycero-3-phosphocholine transport, ER membrane-cytoplasm (reversible) | sn-glycero-3-phosphocholine [cytoplasm] → sn-glycero-3-phosphocholine [endoplasmic reticulum membrane] | several | - | - | -
sn-glycero-3-phosphocholine transport, ER membrane-cytoplasm | sn-glycero-3-phosphocholine [endoplasmic reticulum membrane] → sn-glycero-3-phosphocholine [cytoplasm] | several | - | - | -
sn-glycero-3-phosphocholine transport, cell envelope-cytoplasm (reversible) | sn-glycero-3-phosphocholine [cytoplasm] → sn-glycero-3-phosphocholine [cell envelope] | several | - | - | -